filtered-Reactions.tbl (DriesClose/Validation-PaRMMoSaHN): menaquinol-10 biosynthesis
Organism: an organism or community that the file does not name
3 reactions and 1 gene.

reaction | equation | compartment | EC | gene rule | PMID
rxn04674_c0: rxn04674 | S-Adenosyl-L-methionine + Demethylphylloquinone → H+ + S-Adenosyl-homocysteine + Vitamin K1 | cytosol | 2.1.1.163 | MAHDIM_09405 | -
rxn08130_c0: S-adenosylmethione:2-demthylmenaquinole methyltransferase (menaquinone 8) | S-Adenosyl-L-methionine + 2-Demethylmenaquinol 8 → H+ + S-Adenosyl-homocysteine + Menaquinol 8 | cytosol | 2.1.1.163 | MAHDIM_09405 | -
rxn25456_c0: RXN-9220 | S-Adenosyl-L-methionine + 2-[(2E,6E,10E,14E,18E)-3,7,11,15,19,23-hexamethyltetracosa-2,6,10,14,18,22-hexaen-1-yl]naphthalene-1,4-diol → H+ + S-Adenosyl-homocysteine + Menaquinol6 | cytosol | 2.1.1.163 | MAHDIM_09405 | -